# De Novo Triacylglycerol Biosynthesis TG(a-25:0/i-20:0/i-12:0) (SMP0039507, PW040411)

Organism: Homo sapiens
Category: Metabolic

## Summary
A triglyceride (TG, triacylglycerol, TAG, or triacylglyceride) is an ester derived from glycerol and three fatty acids. Triglycerides are the main constituents of body fat in humans and other animals, as well as vegetable fat. They are also present in the blood to enable the bidirectional transference of adipose fat and blood glucose from the liver, and are a major component of human skin oils. (Wikipedia) De novo biosynthesis of triglycerides is also known as the phosphatidic acid pathway, and it is mainly associated with the liver and adipose tissue. All membrane-localized enzymes are coloured dark green in the image. First, dihydroxyacetone phosphate (or glycerone phosphate) from glycolysis is used by the cytosolic enzyme glycerol-3-phosphate dehydrogenase [NAD(+)] to synthesize sn-glycerol 3-phosphate. Second, the mitochondrial outer membrane enzyme glycerol-3-phosphate acyltransferase esterifies an acyl-group to the sn-1 position of sn-glycerol 3-phosphate to form 1-acyl-sn-glycerol 3-phosphate (lysophosphatidic acid or LPA). The next three steps are localized to the endoplasmic reticulum membrane. The enzyme 1-acyl-sn-glycerol-3-phosphate acyltransferase converts LPA into phosphatidic acid (1,2-diacyl-sn-glycerol 3-phosphate) by esterifying an acyl-group to the sn-2 position of the glycerol backbone. Next, magnesium-dependent phosphatidate phosphatase catalyzes the conversion of phosphatidic acid into diacylglycerol. Last, the enzyme diacylglycerol O-acyltransferase synthesizes triacylglycerol from diacylglycerol and a fatty acyl-CoA.

## Proteins
Glycerol-3-phosphate acyltransferase 1, mitochondrial (GPAM, Q9HCL2); Glycerol-3-phosphate dehydrogenase [NAD(+)], cytoplasmic (GPD1, P21695); 1-acyl-sn-glycerol-3-phosphate acyltransferase alpha (AGPAT1, Q99943); Diacylglycerol O-acyltransferase 1 (DGAT1, O75907); Phosphatidate phosphatase LPIN1 (LPIN1, Q14693)

## Metabolites
Anteisopentacosanoyl-CoA; Coenzyme A; DG(a-25:0/i-20:0/0:0); Dihydroxyacetone phosphate; Glycerol 3-phosphate; Hydrogen Ion; Isododecanoyl-CoA; Isoeicosanoyl-CoA; LPA(a-25:0/0:0); NAD; NADH; PA(a-25:0/i-20:0); Phosphate; TG(a-25:0/i-20:0/i-12:0); Water

## Reactions and transport
1. NADH + Dihydroxyacetone phosphate + Hydrogen Ion => NAD + Glycerol 3-phosphate; catalyst: Glycerol-3-phosphate dehydrogenase [NAD(+)], cytoplasmic (GPD1)
2. Anteisopentacosanoyl-CoA + Glycerol 3-phosphate => Coenzyme A + LPA(a-25:0/0:0); catalyst: Glycerol-3-phosphate acyltransferase 1, mitochondrial (GPAM)
3. LPA(a-25:0/0:0) + Isoeicosanoyl-CoA => Coenzyme A + PA(a-25:0/i-20:0); catalyst: 1-acyl-sn-glycerol-3-phosphate acyltransferase alpha (AGPAT1)
4. PA(a-25:0/i-20:0) + Water => DG(a-25:0/i-20:0/0:0) + Phosphate; catalyst: Phosphatidate phosphatase LPIN1 (LPIN1)
5. DG(a-25:0/i-20:0/0:0) + Isododecanoyl-CoA => Coenzyme A + TG(a-25:0/i-20:0/i-12:0); catalyst: Diacylglycerol O-acyltransferase 1 (DGAT1)

## Linked pathways
Glycolysis via Dihydroxyacetone phosphate

## References
PMID 18238778, PMID 21873652, PMID 16214399, PMID 8944226, PMID 24549054, PMID 7772607, PMID 14702039, PMID 17974005